Fatty acid biosynthesis in an organism or community that the file does not name
Subsystem of iCTH669 (maranasgroup/iCTH669), a genome-scale metabolic model of an organism or community that the file does not name. It holds 6 reactions and 10 genes.
The model file names no subsystems; reactions are grouped by the subsystem or pathway that their identifiers have in BiGG, VMH, KEGG or MetaCyc, so a group may be only a fragment of its pathway.

- R 3 Hydroxybutanoyl acyl carrier protein c ⇌ But 2 enoyl acyl carrier protein c + H2O_c in the cytosol. 3-hydroxyacyl-[acyl-carrier-protein] dehydratase (n-C4:0) (EC 2.3.1.-, 2.3.1.85, 2.3.1.86, 4.2.1.58, 4.2.1.59), encoded by GenBank_beta__hydroxyacyl__acyl__carrier__protein_dehydratase_FabZ_Clo1313_0213.
- H2O_c + hexadecanoyl acp c → acyl carrier protein (ACP) + H plus c + Palmitate_c in the cytosol. hexadecanoyl-[acyl-carrier protein] hydrolase (EC 2.3.1.85, 3.1.2.14), no gene assigned.
- hexadecanoyl acp c + NAD_c ⇌ H plus c + NADH_c + 2E Hexadecenoyl acp c in the cytosol. Hexadecanoyl-[acyl-carrier protein]:malonyl-CoA C-acyltransferase(decarboxylating, oxoacyl- and enoyl-reducing) (EC 1.3.1.9, 2.3.1.86), encoded by GenBank_short__chain_dehydrogenase/reductase_SDR_Clo1313_0720.
- H plus c + hexadecanoyl acp c + Malonyl acyl carrierprotein c → 3 Oxostearoyl acp c + acyl carrier protein (ACP) + CO2_c in the cytosol. fatty acid synthase (EC 2.3.1.41, 2.3.1.179, 2.3.1.-), encoded by GenBank_3__oxoacyl__acyl__carrier__protein_synthase_2_Clo1313_1285 or GenBank_Beta__ketoacyl_synthase_Clo1313_2097 or GenBank_3__oxoacyl__acyl__carrier__protein_synthase_III_Clo1313_1281 or GenBank_Beta__ketoacyl__acyl__carrier__protein_synthase_I_Clo1313_2100 or GenBank_Beta__ketoacyl__acyl__carrier__protein_synthase_I_Clo1313_2102.
- 3 Oxostearoyl acp c + H plus c + NADPH_c ⇌ R 3 Hydroxyoctadecanoyl acyl carrierprotein c + NADP_c in the cytosol. 3-oxoacyl-[acyl-carrier protein] reductase (EC 1.1.1.100), encoded by GenBank_3__oxoacyl__acyl__carrier__protein_reductase_Clo1313_1283 or GenBank_short__chain_dehydrogenase/reductase_SDR_Clo1313_2272.
- H plus c + NADH_c + trans octadec 2 enoyl acyl carrier protein c ⇌ NAD_c + Stearoyl acyl carrier protein c in the cytosol. fatty acid synthase octadecanoylACP (EC 1.3.1.-), encoded by GenBank_TIM__barrel_protein,_nifR3_family_Clo1313_0275.

Genes: GenBank_beta__hydroxyacyl__acyl__carrier__protein_dehydratase_FabZ_Clo1313_0213, GenBank_short__chain_dehydrogenase/reductase_SDR_Clo1313_0720, GenBank_3__oxoacyl__acyl__carrier__protein_synthase_2_Clo1313_1285, GenBank_Beta__ketoacyl_synthase_Clo1313_2097, GenBank_3__oxoacyl__acyl__carrier__protein_synthase_III_Clo1313_1281, GenBank_Beta__ketoacyl__acyl__carrier__protein_synthase_I_Clo1313_2100, GenBank_Beta__ketoacyl__acyl__carrier__protein_synthase_I_Clo1313_2102, GenBank_3__oxoacyl__acyl__carrier__protein_reductase_Clo1313_1283, GenBank_short__chain_dehydrogenase/reductase_SDR_Clo1313_2272, GenBank_TIM__barrel_protein,_nifR3_family_Clo1313_0275